A KEGG organism pathway
Organism: Rhodopseudomonas palustris HaA2 (Prokaryotes > Bacteria > Alphaproteobacteria > Rhodopseudomonas)
Genes are placed on KEGG's reference pathway by orthology. The organism may not use every step.

Reaction sequence 1
(1) Pyruvate + Thiamin diphosphate => 2-(alpha-Hydroxyethyl)thiamine diphosphate. Pyruvate + Thiamin diphosphate <=> 2-(alpha-Hydroxyethyl)thiamine diphosphate + CO2 (R00014, EC 1.2.4.1). Catalysed by pyruvate dehydrogenase E1 component subunit alpha: RPB_2771; pyruvate dehydrogenase E1 component subunit beta: RPB_2770; pyruvate dehydrogenase E1 component: RPB_3251.
(2) 2-(alpha-Hydroxyethyl)thiamine diphosphate + Enzyme N6-(lipoyl)lysine <=> [Dihydrolipoyllysine-residue acetyltransferase] S-acetyldihydrolipoyllysine + Thiamin diphosphate (R03270, EC 1.2.4.1). Catalysed by pyruvate dehydrogenase E1 component subunit alpha: RPB_2771; pyruvate dehydrogenase E1 component subunit beta: RPB_2770; pyruvate dehydrogenase E1 component: RPB_3251.
(3) [Dihydrolipoyllysine-residue acetyltransferase] S-acetyldihydrolipoyllysine <=> Acetyl-CoA + Enzyme N6-(dihydrolipoyl)lysine. Acetyl-CoA + Enzyme N6-(dihydrolipoyl)lysine <=> CoA + [Dihydrolipoyllysine-residue acetyltransferase] S-acetyldihydrolipoyllysine (R02569, EC 2.3.1.12). Catalysed by pyruvate dehydrogenase E2 component (dihydrolipoyllysine-residue acetyltransferase): RPB_2768.
- Alternative to steps 1-3: Pyruvate => Acetyl-CoA. Pyruvate + CoA + NAD+ <=> Acetyl-CoA + CO2 + NADH + H+ (R00209, EC 1.2.1.104). Catalysed by pyruvate dehydrogenase E1 component subunit alpha: RPB_2771; pyruvate dehydrogenase E1 component subunit beta: RPB_2770; pyruvate dehydrogenase E1 component: RPB_3251; dihydrolipoyl dehydrogenase: RPB_0274, RPB_2766; pyruvate dehydrogenase E2 component (dihydrolipoyllysine-residue acetyltransferase): RPB_2768. Alternatively: 2 Reduced ferredoxin + Acetyl-CoA + CO2 + 2 H+ <=> 2 Oxidized ferredoxin + Pyruvate + CoA (R01196, EC 1.2.7.1, 1.2.7.11). Catalysed by 2-oxoglutarate/2-oxoacid ferredoxin oxidoreductase subunit alpha: RPB_1234; 2-oxoglutarate/2-oxoacid ferredoxin oxidoreductase subunit beta: RPB_1235; pyruvate-ferredoxin/flavodoxin oxidoreductase: RPB_0851. Alternatively: Pyruvate + CoA + Oxidized flavodoxin <=> Acetyl-CoA + CO2 + Reduced flavodoxin (R10866, EC 1.2.8.1). Catalysed by pyruvate-ferredoxin/flavodoxin oxidoreductase: RPB_0851.
(4) Enzyme N6-(dihydrolipoyl)lysine <=> Enzyme N6-(lipoyl)lysine. Enzyme N6-(dihydrolipoyl)lysine + NAD+ <=> Enzyme N6-(lipoyl)lysine + NADH + H+ (R07618, EC 1.8.1.4). Catalysed by dihydrolipoyl dehydrogenase: RPB_0274, RPB_2766.

Reaction sequence 2
(1) Acetyl-CoA <=> Acetyl phosphate. Acetyl-CoA + Orthophosphate <=> CoA + Acetyl phosphate (R00230, EC 2.3.1.8). Catalysed by phosphate acetyltransferase: RPB_1026.
(2) Acetyl phosphate <=> Acetate. ATP + Acetate <=> ADP + Acetyl phosphate (R00315, EC 2.7.2.1). Catalysed by acetate kinase: RPB_1027.

Reaction sequence 3
(1) Phosphoenolpyruvate + CO2 => Oxaloacetate. Orthophosphate + Oxaloacetate <=> H2O + Phosphoenolpyruvate + CO2 (R00345, EC 4.1.1.31). Catalysed by phosphoenolpyruvate carboxylase: RPB_3592.
(2) Oxaloacetate <=> (S)-Malate. (S)-Malate + NAD+ <=> Oxaloacetate + NADH + H+ (R00342, EC 1.1.1.37). Catalysed by malate dehydrogenase: RPB_0281.

Reaction sequence 4
(1) (S)-Malate <=> Pyruvate + CO2. (S)-Malate + NADP+ <=> Pyruvate + CO2 + NADPH + H+ (R00216, EC 1.1.1.40). Catalysed by malate dehydrogenase (oxaloacetate-decarboxylating)(NADP+): RPB_2497.
(2) Pyruvate <=> Phosphoenolpyruvate. ATP + Pyruvate + Orthophosphate <=> AMP + Phosphoenolpyruvate + Diphosphate (R00206, EC 2.7.9.1). Catalysed by pyruvate, orthophosphate dikinase: RPB_1099.

Further reactions
- Phosphoenolpyruvate => Pyruvate. ATP + Pyruvate <=> ADP + Phosphoenolpyruvate (R00200, EC 2.7.1.40). Catalysed by pyruvate kinase: RPB_1423, RPB_3169.
- Acetyl phosphate => Acetate. Acetyl phosphate + H2O <=> Acetate + Orthophosphate (R00317, EC 3.6.1.7). Catalysed by acylphosphatase: RPB_2369.
- Acetate <=> Acetyl adenylate. ATP + Acetate <=> Diphosphate + Acetyl adenylate (R00316, EC 6.2.1.1). Catalysed by acetyl-CoA synthetase: RPB_0319, RPB_2123.
- Acetyl adenylate <=> Acetyl-CoA. Acetyl adenylate + CoA <=> AMP + Acetyl-CoA (R00236, EC 6.2.1.1). Catalysed by acetyl-CoA synthetase: RPB_0319, RPB_2123.
- Acetyl-CoA => Acetoacetyl-CoA. 2 Acetyl-CoA <=> CoA + Acetoacetyl-CoA (R00238, EC 2.3.1.9). Catalysed by acetyl-CoA C-acetyltransferase: RPB_0509, RPB_2101, RPB_2350, RPB_3607, RPB_4151, RPB_4605.
- Acetyl-CoA => (R)-2-Hydroxybutane-1,2,4-tricarboxylate. Acetyl-CoA + H2O + 2-Oxoglutarate <=> (R)-2-Hydroxybutane-1,2,4-tricarboxylate + CoA (R00271, EC 2.3.3.14). Catalysed by homocitrate synthase NifV: RPB_0982.
- Acetyl-CoA => (S)-Malate. (S)-Malate + CoA <=> Acetyl-CoA + H2O + Glyoxylate (R00472, EC 2.3.3.9). Catalysed by malate synthase: RPB_1395.
- Oxaloacetate => Pyruvate. Oxaloacetate <=> Pyruvate + CO2 (R00217, EC 4.1.1.112). Catalysed by oxaloacetate decarboxylase: RPB_2368.
- Pyruvate => Acetate. Pyruvate + Ubiquinone + H2O <=> Acetate + Ubiquinol + CO2 (R03145, EC 1.2.5.1). Catalysed by pyruvate dehydrogenase (quinone): RPB_0203.
- Acetate <=> Acetyl-CoA. Succinyl-CoA + Acetate <=> Acetyl-CoA + Succinate (R10343, EC 2.8.3.18). Catalysed by succinyl-CoA:acetate CoA-transferase: RPB_0503.
- Acetyl-CoA => Malonyl-CoA. ATP + Acetyl-CoA + HCO3- <=> ADP + Orthophosphate + Malonyl-CoA (R00742, EC 6.4.1.2). Catalysed by acetyl-CoA carboxylase, biotin carboxylase subunit: RPB_3020; acetyl-CoA carboxylase carboxyl transferase subunit alpha: RPB_0532; acetyl-CoA carboxylase carboxyl transferase subunit beta: RPB_0633; acetyl-CoA carboxylase biotin carboxyl carrier protein: RPB_3019.
- Acetyl-CoA => alpha-Isopropylmalate. alpha-Isopropylmalate + CoA <=> Acetyl-CoA + 3-Methyl-2-oxobutanoic acid + H2O (R01213, EC 2.3.3.13). Catalysed by 2-isopropylmalate synthase: RPB_3330, RPB_3371.
- (R)-Lactate => Pyruvate. (R)-Lactate + 2 Ferricytochrome c <=> Pyruvate + 2 Ferrocytochrome c + 2 H+ (R00197, EC 1.1.2.4). Catalysed by D-lactate dehydrogenase (cytochrome): RPB_2026.
- (R)-Lactate <=> Pyruvate. (R)-Lactate + NAD+ <=> Pyruvate + NADH + H+ (R00704, EC 1.1.1.28). Catalysed by D-lactate dehydrogenase: RPB_2257.
- Oxaloacetate <=> Phosphoenolpyruvate. ATP + Oxaloacetate <=> ADP + Phosphoenolpyruvate + CO2 (R00341, EC 4.1.1.49). Catalysed by phosphoenolpyruvate carboxykinase (ATP): RPB_0461.
- Phosphoenolpyruvate => Pyruvate. Nucleoside triphosphate + Pyruvate <=> NDP + Phosphoenolpyruvate (R02320, EC 2.7.1.40). Catalysed by pyruvate kinase: RPB_1423, RPB_3169.
- Oxaloacetate => Pyruvate. Oxaloacetate + 2 Sodium cation <=> Pyruvate + CO2 + 2 Sodium cation (R12212, EC 7.2.4.2). Catalysed by carboxybiotin decarboxylase: RPB_3300.
- (S)-Malate <=> Fumarate. (S)-Malate <=> Fumarate + H2O (R01082, EC 4.2.1.2). Catalysed by fumarate hydratase, class I: RPB_3762; fumarate hydratase, class II: RPB_2030.
- (S)-Lactate => Pyruvate. (S)-Lactate + 2 Ferricytochrome c <=> Pyruvate + 2 Ferrocytochrome c + 2 H+ (R00196, EC 1.1.2.3). Catalysed by L-lactate dehydrogenase (cytochrome): RPB_1305.
- Acetaldehyde <=> Acetate. Acetaldehyde + NAD+ + H2O <=> Acetate + NADH + H+ (R00710, EC 1.2.1.3). Catalysed by aldehyde dehydrogenase (NAD+): RPB_3249.
- Ethanol <=> Acetaldehyde. Ethanol + NAD+ <=> Acetaldehyde + NADH + H+ (R00754, EC 1.1.1.1). Catalysed by S-(hydroxymethyl)glutathione dehydrogenase / alcohol dehydrogenase: RPB_3418, RPB_3806; alcohol dehydrogenase, propanol-preferring: RPB_1871, RPB_2474.
- (R)-S-Lactoylglutathione => (R)-Lactate. (R)-S-Lactoylglutathione + H2O <=> Glutathione + (R)-Lactate (R01736, EC 3.1.2.6). Catalysed by hydroxyacylglutathione hydrolase: RPB_0069, RPB_0715.
- (R)-Lactaldehyde <=> Methylglyoxal. (R)-Lactaldehyde + NAD+ <=> Methylglyoxal + NADH + H+ (R02527, EC 1.1.1.79). Catalysed by glyoxylate/hydroxypyruvate reductase: RPB_1647.
- (R)-S-Lactoylglutathione <=> Methylglyoxal. (R)-S-Lactoylglutathione <=> Glutathione + Methylglyoxal (R02530, EC 4.4.1.5). Catalysed by lactoylglutathione lyase: RPB_2940.

The pathway described above: Pyruvate metabolism - Rhodopseudomonas palustris HaA2
KEGG pathway rpb00620
Class: Metabolism > Carbohydrate metabolism

Modules complete in this genome
- Phosphate acetyltransferase-acetate kinase pathway, acetyl-CoA => acetate (M00579)
- CAM (Crassulacean acid metabolism), dark (M00168)
- Pyruvate oxidation, pyruvate => acetyl-CoA (M00307)
- CAM (Crassulacean acid metabolism), light (M00169)
